One subsystem of AGORA2 Klebsiella pneumoniae UHKPC23, a genome-scale metabolic model of Klebsiella pneumoniae UHKPC23, version 2.01: 84 reactions and 71 genes.
Reactions are grouped by the subsystem they have in other AGORA2 strains.

- 2,3-cyclic UMP(1-) + H2O -> 3-UMP(2-) + H+ in the cytoplasm. 2,3-Cyclic UMP 3-nucleotidohydrolase (EC 3.1.4.16), encoded by WP_002886704.1 or HK30_RS07075.
- 2,3-Cyclic CMP + H2O -> 3-cmp + H+ in the cytoplasm. 2,3-Cyclic CMP 3-nucleotidohydrolase (EC 3.1.4.16), encoded by WP_002886704.1 or HK30_RS07075.
- 2,3-Cyclic AMP + H2O -> 3-AMP(2-) + H+ in the cytoplasm. 2,3-Cyclic AMP 3-nucleotidohydrolase (EC 3.1.4.16), encoded by WP_002886704.1 or HK30_RS07075.
- 2,3-Cyclic GMP + H2O -> 3-GMP + H+ in the cytoplasm. 2,3-Cyclic GMP 3-nucleotidohydrolase (EC 3.1.4.16), encoded by WP_002886704.1 or HK30_RS07075.
- AMP + ATP <-> 2 ADP in the cytoplasm. Adenylate Kinase (EC 2.7.4.3), encoded by 1284788.3.4426_17.peg.
- AMP + triphosphate(5-) <-> ADP + Diphosphate in the cytoplasm. adenylate kinase (Inorganic triphosphate) (EC 2.7.4.3), encoded by WP_002892184.1 or HK30_RS04605 or WP_004151218.1.
- AMP + GTP <-> ADP + GDP in the cytoplasm. Adentylate Kinase (GTP) (EC 2.7.4.10, 2.7.4.4), encoded by 1284788.3.4426_17.peg.
- ATP -> 3,5-cyclic AMP(1-) + Diphosphate in the cytoplasm. Adenylate Cyclase (EC 4.6.1.1), encoded by WP_002883383.1 or HK30_RS07220 or HK30_RS17735 or WP_002883383.1 or HK30_RS07220 or HK30_RS17735.
- 3,5-cyclic AMP(1-) + H2O -> AMP + H+ in the cytoplasm. 3, 5-Cyclic-Nucleotide Phosphodiesterase (EC 3.1.4.17, 3.1.4.53), encoded by HK30_RS17805 or HK30_RS15565.
- ADPribose + H2O -> AMP + 2 H+ + alpha-D-Ribose 5-phosphate in the cytoplasm. ADPribose Diphosphatase (EC 3.6.1.13), encoded by HK30_RS17795 or WP_002922970.1.
- AMP + H2O -> Adenine + alpha-D-Ribose 5-phosphate in the cytoplasm. AMP nucleosidase (EC 3.2.2.4), encoded by HK30_RS07540 or WP_004148975.1.
- Adenine + H2O + H+ -> Hypoxanthine + Ammonium in the cytoplasm. adenine deaminase (EC 3.5.4.2), encoded by HK30_RS02740 or WP_002912741.1.
- Adenosine + phosphate <-> Adenine + alpha-D-Ribose 1-phosphate in the cytoplasm. Purine-Nucleoside Phosphorylase (Adenosine) (EC 2.4.2.1), encoded by HK30_RS25285 or WP_002887789.1.
- phosphate + xanthosine <-> alpha-D-Ribose 1-phosphate + Xanthine in the cytoplasm. Purine-Nucleoside Phosphorylase (Xanthosine) (EC 2.4.2.-, 2.4.2.1), encoded by HK30_RS25285 or WP_002887789.1.
- P(1),P(4)-bis(5-adenosyl) tetraphosphate(4-) + H2O -> 2 ADP + 2 H+ in the cytoplasm. Ap4A hydrolase (EC 3.6.1.41), encoded by HK30_RS25610.
- H2O + adenosine 3,5-bismonophosphate(4-) -> AMP + phosphate in the cytoplasm. 3, 5-Bisphosphate Nucleotidase (EC 3.1.3.7, 3.1.3.97), encoded by HK30_RS07080.
- 3,5-Cyclic nucleotide + H2O <-> Nucleoside 5-phosphate in the cytoplasm. 3,5-Cyclic-nucleotide 5-nucleotidohydrolase, encoded by HK30_RS17805 or HK30_RS15565.
- ATP + Cytidine -> ADP + CMP + H+ in the cytoplasm. ATPcytidine 5-Phosphotransferase (EC 2.7.1.213, 2.7.1.48), encoded by HK30_RS02920 or WP_002912442.1 or WP_004197968.1 or HK30_RS10900.
- Cytidine + GTP -> CMP + GDP + H+ in the cytoplasm. cytidine kinase (GTP) (EC 2.7.1.213, 2.7.1.48), encoded by HK30_RS02920 or WP_002912442.1 or HK30_RS10900 or WP_004197968.1.
- ATP + CMP <-> ADP + CDP in the cytoplasm. Cytidylate Kinase (CMP) (EC 2.7.4.14, 2.7.4.25), encoded by WP_002898160.1 or HK30_RS00080.
- AMP + CTP <-> ADP + CDP in the cytoplasm. adenylate kinase (CTP), encoded by 1284788.3.4426_17.peg.
- ATP + CDP <-> ADP + CTP in the cytoplasm. Nucleoside-Diphosphate Kinase (ATP:CDP) (EC 2.7.4.6), encoded by HK30_RS13830 or WP_004144312.1.
- CTP + H2O + H+ -> Ammonium + UTP in the cytoplasm. dCTP deaminase (EC 3.5.4.13), encoded by HK30_RS02925.
- ATP + Ammonium + UTP -> ADP + CTP + 2 H+ + phosphate in the cytoplasm. CTP Synthase (NH3) (EC 6.3.4.2), encoded by HK30_RS02075 or HK30_RS23015 or WP_004144895.1 or HK30_RS21060.
- CTP + Reduced thioredoxin -> dCTP + H2O + Oxidized thioredoxin in the cytoplasm. ribonucleoside-triphosphate reductase (CTP) (EC 1.17.4.2), encoded by HK30_RS22355.
- AMP + dCTP <-> ADP + dCDP in the cytoplasm. adenylate kinase (dCTP), encoded by 1284788.3.4426_17.peg.
- ATP + dCMP <-> ADP + dCDP in the cytoplasm. Cytidylate Kinase (dCMP) (EC 2.7.4.13, 2.7.4.14, 2.7.4.25), encoded by WP_002898160.1 or HK30_RS00080.
- ATP + dCDP <-> ADP + dCTP in the cytoplasm. Nucleoside-Diphosphate Kinase (ATP:dCDP) (EC 2.7.4.6), encoded by HK30_RS13830 or WP_004144312.1.
- dCTP + H2O + H+ -> dUTP + Ammonium in the cytoplasm. dCTP deaminase (EC 3.5.4.13), encoded by HK30_RS02925.
- AMP + dUTP <-> ADP + dUDP in the cytoplasm. adenylate kinase (dUTP), encoded by 1284788.3.4426_17.peg.
- ATP + dUDP <-> ADP + dUTP in the cytoplasm. Nucleoside-Diphosphate Kinase (ATP:dUDP) (EC 2.7.4.6), encoded by HK30_RS13830 or WP_004144312.1.
- ATP + dUMP <-> ADP + dUDP in the cytoplasm. ATP:dUMP Phosphotransferase (EC 3.2.1.18), encoded by HK30_RS08645 or WP_002922664.1 or HK30_RS15080.
- Cytidine + UTP -> CMP + H+ + UDP in the cytoplasm. UTPcytidine 5-phosphotransferase (EC 2.7.1.48), encoded by HK30_RS02920 or WP_002912442.1 or HK30_RS10900 or WP_004197968.1.
- ATP + UDP <-> ADP + UTP in the cytoplasm. Nucleoside-Diphosphate Kinase (ATP:UDP) (EC 2.7.4.6), encoded by 1284788.3.2578_16.peg.
- Reduced thioredoxin + UTP -> dUTP + H2O + Oxidized thioredoxin in the cytoplasm. ribonucleoside-triphosphate reductase (UTP) (EC 1.17.4.2), encoded by HK30_RS22355.
- AMP + UTP <-> ADP + UDP in the cytoplasm. Uridine triphosphate:AMP phosphotransferase (EC 2.7.4.10), encoded by 1284788.3.4426_17.peg.
- CDP + Reduced thioredoxin -> dCDP + H2O + Oxidized thioredoxin in the cytoplasm. Ribonucleoside-Diphosphate Reductase (CDP) (EC 1.17.4.1), encoded by HK30_RS02300 or (HK30_RS09235 and HK30_RS09230 and HK30_RS09225) or HK30_RS02305.
- ATP + dGMP <-> ADP + dGDP in the cytoplasm. Deoxyguanylate Kinase (dGMP:ATP) (EC 2.7.4.12, 2.7.4.13, 2.7.4.8), encoded by HK30_RS15080 or WP_002922664.1 or HK30_RS08645 or HK30_RS08645 or WP_002922664.1 or HK30_RS15080.
- AMP + dGTP <-> ADP + dGDP in the cytoplasm. adenylate kinase (dGTP), encoded by 1284788.3.4426_17.peg.
- ATP + dGDP <-> ADP + dGTP in the cytoplasm. Nucleoside-Diphosphate Kinase (ATP:dGDP) (EC 2.7.4.6), encoded by HK30_RS13830 or WP_004144312.1.
- ATP + Deoxyuridine -> ADP + dUMP + H+ in the cytoplasm. Deoxyuridine Kinase (ATP:Deoxyuridine) (EC 2.7.1.145, 2.7.1.21), encoded by WP_002910100.1 or HK30_RS05635 or WP_002915158.1.
- dUMP + 5,10-Methylenetetrahydrofolate -> 7,8-Dihydrofolate + dTMP in the cytoplasm. Thymidylate Synthase (EC 2.1.1.45), encoded by 1284788.3.5143_20.peg.
- ATP + dTMP -> ADP + dTDP in the cytoplasm. DTMP Kinase (EC 2.7.4.12, 2.7.4.13, 2.7.4.9), encoded by WP_002900674.1 or HK30_RS01695.
- AMP + dTTP <-> ADP + dTDP in the cytoplasm. adenylate kinase (dTTP), encoded by 1284788.3.4426_17.peg.
- ATP + dTDP <-> ADP + dTTP in the cytoplasm. Nucleoside-Diphosphate Kinase (ATP:dTDP) (EC 2.7.4.6), encoded by HK30_RS13830 or WP_004144312.1.
- Deoxyuridine + phosphate <-> 2-Deoxy-D-ribose 1-phosphate + uracil in the cytoplasm. Deoxyuridine Phosphorylase (EC 2.4.2.1, 2.4.2.2, 2.4.2.3, 2.4.2.4), encoded by HK30_RS25285 or WP_002887789.1.
- Guanosine 3-diphosphate 5-triphosphate + H2O -> H+ + phosphate + Guanosine 3,5-bis(diphosphate) in the cytoplasm. guanosine-5-triphosphate,3-diphosphate diphosphatase (EC 3.6.1.40), encoded by WP_002883220.1 or HK30_RS26280.
- H2O + Guanosine 3,5-bis(diphosphate) -> GDP + Diphosphate in the cytoplasm. guanosine-3,5-bis(diphosphate) 3-diphosphatase (EC 3.1.7.2), encoded by HK30_RS08655 or HK30_RS23025.
- H2O + Inosine -> Hypoxanthine + D-ribose in the cytoplasm. Inosine hydrolase (EC 3.2.2.8), encoded by HK30_RS07910 or HK30_RS25495.
- ATP + GDP <-> ADP + GTP in the cytoplasm. Nucleoside-Diphosphate Kinase (ATP:GDP) (EC 2.7.4.6), encoded by HK30_RS13830 or WP_004144312.1.
- ATP + dIDP <-> ADP + dITP(4-) in the cytoplasm. Nucleoside-Diphosphate Kinase (ATP:DIDP) (EC 2.7.4.6), encoded by WP_004144312.1.
- ATP + Nucleoside phosphate <-> ADP + Nucleoside diphosphate in the cytoplasm. ATP:nucleoside-phosphate phosphotransferase, encoded by HK30_RS15080 or HK30_RS08645 or WP_002922664.1.
- dAMP(2-) + H2O -> 2-deoxyadenosine + phosphate in the cytoplasm. 5-Nucleotidase (dAMP) (EC 3.1.3.5, 3.1.3.89), encoded by HK30_RS04640 or HK30_RS11625.
- 2-deoxyadenosine + H2O + H+ -> Deoxyinosine + Ammonium in the cytoplasm. Deoxyadenosine Deaminase (EC 3.5.4.4), encoded by HK30_RS08155 or WP_004151209.1.
- AMP + H2O -> Adenosine + phosphate in the cytoplasm. 5-Nucleotidase (AMP) (EC 3.1.3.5), encoded by HK30_RS11625 or HK30_RS04640.
- Adenosine + ATP -> ADP + AMP + H+ in the cytoplasm. Adenosine Kinase (EC 2.7.1.20, 2.7.1.74), encoded by HK30_RS25915 or WP_002888649.1.
- dGMP + H2O -> Deoxyguanosine + phosphate in the cytoplasm. 5-Nucleotidase (dGMP) (EC 3.1.3.5, 3.1.3.89), encoded by HK30_RS11625 or HK30_RS04640.
- 3,5-cyclic GMP(1-) + H2O -> GMP + H+ in the cytoplasm. 3, 5-Cyclic-Nucleotide Phosphodiesterase (EC 3.1.4.17, 3.1.4.35), encoded by HK30_RS17805 or HK30_RS15565.
- ATP + GMP <-> ADP + GDP in the cytoplasm. Guanylate Kinase (GMP:ATP) (EC 2.7.4.8), encoded by HK30_RS08645 or WP_002922664.1 or HK30_RS15080 or HK30_RS15080 or HK30_RS08645 or WP_002922664.1.
- dATP + GMP <-> dADP + GDP in the cytoplasm. guanylate kinase (GMPdATP) (EC 2.7.4.8), encoded by HK30_RS15080 or WP_002922664.1 or HK30_RS08645.
- AMP + dATP <-> ADP + dADP in the cytoplasm. adenylate kinase (dATP), encoded by 1284788.3.4426_17.peg.
- ATP + dADP <-> ADP + dATP in the cytoplasm. Nucleoside-Diphosphate Kinase (ATP:dADP) (EC 2.7.4.6), encoded by HK30_RS13830 or WP_004144312.1.
- ATP + dAMP(2-) <-> ADP + dADP in the cytoplasm. ATP:AMP Phosphotransferase Ec:2.7.4.11, encoded by WP_002892184.1 or WP_004151218.1 or HK30_RS04605.
- GMP + 2 H+ + NADPH -> IMP + NADP+ + Ammonium in the cytoplasm. GMP Reductase (EC 1.7.1.7), encoded by 1284788.3.147.peg.
- L-aspartate + GTP + IMP -> N6-(1,2-Dicarboxyethyl)-AMP + GDP + 2 H+ + phosphate in the cytoplasm. Adenylosuccinate Synthase (EC 6.3.4.4), encoded by 1284788.3.3961.peg.
- H2O + IMP + NAD+ -> H+ + NADH + Xanthosine 5-phosphate in the cytoplasm. IMP Dehydrogenase (EC 1.1.1.205), encoded by 1284788.3.2566_19.peg.
- ATP + L-glutamine + H2O + Xanthosine 5-phosphate -> AMP + L-glutamate + GMP + 2 H+ + Diphosphate in the cytoplasm. GMP Synthase (EC 6.3.5.2), encoded by 1284788.3.2567_17.peg.
- GMP + H2O -> Guanosine + phosphate in the cytoplasm. 5-Nucleotidase (GMP) (EC 3.1.3.5), encoded by HK30_RS04640 or HK30_RS11625.
- Guanosine + H2O -> Guanine + D-ribose in the cytoplasm. Guanosine ribohydrolase (EC 3.2.2.1), encoded by HK30_RS07910 or HK30_RS25495.
- ATP + Guanosine -> ADP + GMP + H+ in the cytoplasm. guanosine kinase (EC 2.7.1.73), encoded by HK30_RS04615.
- Guanosine + H2O + H+ <-> Ammonium + xanthosine in the cytoplasm. Guanosine Aminohydrolase (EC 3.5.4.15), encoded by HK30_RS06790.
- H2O + xanthosine -> D-ribose + Xanthine in the cytoplasm. Xanthosine hydrolase (EC 3.2.2.8), encoded by HK30_RS07910 or HK30_RS25495.
- H2O + Xanthosine 5-phosphate -> phosphate + xanthosine in the cytoplasm. 5-Nucleotidase (XMP) (EC 3.1.3.5), encoded by HK30_RS04640 or HK30_RS11625.
- ADP + Reduced thioredoxin -> dADP + H2O + Oxidized thioredoxin in the cytoplasm. Ribonucleoside-Diphosphate Reductase (ADP) (EC 1.17.4.1), encoded by HK30_RS02300 or (HK30_RS09235 and HK30_RS09230 and HK30_RS09225) or HK30_RS02305.
- GDP + Reduced thioredoxin -> dGDP + H2O + Oxidized thioredoxin in the cytoplasm. Ribonucleoside-Diphosphate Reductase (GDP) (EC 1.17.4.1), encoded by HK30_RS02300 or (HK30_RS09235 and HK30_RS09230 and HK30_RS09225) or HK30_RS02305.
- Reduced thioredoxin + UDP -> dUDP + H2O + Oxidized thioredoxin in the cytoplasm. Ribonucleoside-Diphosphate Reductase (UDP) (EC 1.17.4.1), encoded by HK30_RS02300 or (HK30_RS09235 and HK30_RS09225 and HK30_RS09230) or HK30_RS02305.
- ATP + Reduced thioredoxin -> dATP + H2O + Oxidized thioredoxin in the cytoplasm. ribonucleoside-triphosphate reductase (ATP) (EC 1.17.4.2), encoded by HK30_RS22355.
- GTP + Reduced thioredoxin -> dGTP + H2O + Oxidized thioredoxin in the cytoplasm. ribonucleoside-triphosphate reductase (GTP) (EC 1.17.4.2), encoded by HK30_RS22355.
- ATP + H+ + sulfate -> 5-adenylyl sulfate(2-) + Diphosphate in the cytoplasm. Sulfate Adenylyltransferase (EC 2.7.7.4), encoded by 1284788.3.732_10.peg or 1284788.3.733_9.peg.
- 5-adenylyl sulfate(2-) + ATP -> ADP + H+ + Phosphoadenosine phosphosulfate in the cytoplasm. Adenylyl-Sulfate Kinase (EC 2.7.1.25), encoded by 1284788.3.734.peg.
- ATP + Thymidine -> ADP + dTMP + H+ in the cytoplasm. Thymidine Kinase (ATP:Thymidine) (EC 2.7.1.145, 2.7.1.21), encoded by HK30_RS05635 or WP_002910100.1 or WP_002915158.1.
- ATP + UMP <-> ADP + UDP in the cytoplasm. UMP Kinase (EC 2.7.4.14, 2.7.4.22, 2.7.4.4), encoded by WP_002892184.1 or HK30_RS04605 or WP_004151218.1 or HK30_RS08645 or WP_002922664.1 or HK30_RS15080.
- Cytidine + ITP(3-) -> CMP + H+ + IDP(3-) in the cytoplasm. ITPcytidine 5-phosphotransferase (EC 2.7.4.14), encoded by HK30_RS00080 or WP_002898160.1 or WP_004197968.1 or HK30_RS10900.
- ATP + IDP(3-) <-> ADP + ITP(3-) in the cytoplasm. Nucleoside-Diphosphate Kinase (ATP:IDP) (EC 2.7.4.6), encoded by HK30_RS13830 or WP_004144312.1.

Subsystem: Nucleotide interconversion